MegaModel for ASV00410 from 2 GCFs (ModelSEED/ProjectNotebooks): Glycerophospholipid metabolism
Organism: an organism or community that the file does not name
109 reactions and 14 genes.
The model file names no subsystems; reactions are grouped by the subsystem or pathway that their identifiers have in BiGG, VMH, KEGG or MetaCyc, so a group may be only a fragment of its pathway.

reaction | equation | compartment | EC | gene rule | PMID
AIHPDCOATA: 14-methyl-hexa-decanoyl-ACP[acyl-carrier-protein] transferase | 14-methyl-hexa-decanoyl-ACP + CoA <=> acyl carrier protein + fa12coa,Anteiso-C17:0 CoA Anteisoheptadecanoyl-CoA | cytosol | 2.3.1.180 | g.24438.CDS.1144 | -
2MBCOATA: 2-methylbutanoyl-CoA[acyl-carrier-protein] transferase | 2-methylbutanoyl-CoA(4-) + acyl carrier protein <=> 2-methylbutanoyl-ACP,2-methylbutyryl-ACP + CoA | cytosol | 2.3.1.180 | g.24438.CDS.1144 | -
AIPDCOATA: 12-methyl-tetra-decanoyl-ACP[acyl-carrier-protein] transferase | 12-methyl-tetra-decanoyl-ACP + CoA <=> acyl carrier protein + fa4coa,Anteiso-C15:0 CoA Anteisopentadecanoyl-CoA | cytosol | 2.3.1.180 | g.24438.CDS.1144 | -
IBCOATA: 2-methylpropionyl-CoA[acyl-carrier-protein] transferase | isobutyryl-CoA(4-) + acyl carrier protein <=> 2-methylpropionyl-ACP,isobutyryl-ACP + CoA | cytosol | 2.3.1.180 | g.24438.CDS.1144 | -
IHDCOATA: 14-methyl-pentadecanoyl-ACP[acyl-carrier-protein] transferase | 14-methyl-pentadecanoyl-ACP + CoA <=> acyl carrier protein + fa6coa,Iso-C16:0 CoA Isohexadecanoyl-CoA | cytosol | 2.3.1.180 | g.24438.CDS.1144 | -
IHPDCOATA: 15-methyl-hexa-decanoyl-ACP[acyl-carrier-protein] transferase | 15-methyl-hexa-decanoyl-ACP + CoA <=> acyl carrier protein + fa11coa, Iso-C17:0 CoA Isoheptadecanoyl-CoA | cytosol | 2.3.1.180 | g.24438.CDS.1144 | -
IPDCOATA: 13-methyl-tetra-decanoyl-ACP[acyl-carrier-protein] transferase | 13-methyl-tetra-decanoyl-ACP + CoA <=> acyl carrier protein + fa3coa,Iso-C15:0 CoA Isopentadecanoyl-CoA | cytosol | 2.3.1.180 | g.24438.CDS.1144 | -
ITDCOATA: 12-methyl-tridecanoyl-ACP[acyl-carrier-protein] transferase | 12-methyl-tridecanoyl-ACP + CoA <=> acyl carrier protein + fa1coa,Iso-C14:0 CoA Isotetradecanoyl-CoA | cytosol | 2.3.1.180 | g.24438.CDS.1144 | -
IVCOATA: 3-methylbutanoyl-CoA[acyl-carrier-protein] transferase | Isovaleryl-CoA + acyl carrier protein <=> 3-methylbutanoyl-ACP,isovaleryl-ACP + CoA | cytosol | 2.3.1.180 | g.24438.CDS.1144 | -
PMTCOATA: hexadecanoyl-ACP[acyl-carrier-protein] transferase | CoA + Palmitoyl-ACP (n-C16:0ACP) <=> acyl carrier protein + Palmitoyl-CoA (n-C16:0CoA) | cytosol | 2.3.1.180 | g.24438.CDS.1144 | -
STCOATA: stearyl-ACP[acyl-carrier-protein] transferase | CoA + Octadecanoyl-ACP (n-C18:0ACP) <=> acyl carrier protein + Stearoyl-CoA (n-C18:0CoA) | cytosol | 2.3.1.180 | g.24438.CDS.1144 | -
TDCOATA: tetradecanoyl-ACP[acyl-carrier-protein] transferase | CoA + Myristoyl-ACP (n-C14:0ACP) <=> acyl carrier protein + Tetradecanoyl-CoA (n-C14:0CoA) | cytosol | 2.3.1.180 | g.24438.CDS.1144 | -
ACOAAGPAT140: myristoyl-1-acylglycerol-3-phosphate O-acyltransferase | 1-tetradecanoyl-sn-glycerol 3-phosphate + Tetradecanoyl-CoA (n-C14:0CoA) => 1,2-ditetradecanoyl-sn-glycerol 3-phosphate + CoA | cytosol | 2.3.1.51 | g.24438.CDS.4 | -
DASYN140: CDP-diacylglycerol synthetase (n-C14:0) | CTP + H+ + 1,2-ditetradecanoyl-sn-glycerol 3-phosphate => CDP-1,2-ditetradecanoylglycerol + Diphosphate | cytosol | 2.7.7.41 | g.24438.CDS.1129 | -
PGSA140: Phosphatidylglycerol synthase (n-C14:0) | CDP-1,2-ditetradecanoylglycerol + Glycerol 3-phosphate => Phosphatidylglycerophosphate (ditetradecanoyl, n-C14:0) + CMP + H+ | cytosol | 2.7.8.5 | g.24438.CDS.1257 | -
ACOAAGPAT180: stearoyl-1-acylglycerol-3-phosphate O-acyltransferase | 1-octadecanoyl-sn-glycerol 3-phosphate + Stearoyl-CoA (n-C18:0CoA) => 1,2-dioctadecanoyl-sn-glycerol 3-phosphate + CoA | cytosol | 2.3.1.51 | g.24438.CDS.4 | -
DASYN180: CDP-diacylglycerol synthetase (n-C18:0) | CTP + H+ + 1,2-dioctadecanoyl-sn-glycerol 3-phosphate => CDP-1,2-dioctadecanoylglycerol + Diphosphate | cytosol | 2.7.7.41 | g.24438.CDS.1129 | -
PGSA180: Phosphatidylglycerol synthase (n-C18:0) | CDP-1,2-dioctadecanoylglycerol + Glycerol 3-phosphate => CMP + H+ + Phosphatidylglycerophosphate (dioctadecanoyl, n-C18:0) | cytosol | 2.7.8.5 | g.24438.CDS.1257 | -
PGPP180: phosphatidylglycerol phosphate phosphatase (n-C18:0) | Phosphatidylglycerophosphate (dioctadecanoyl, n-C18:0) + H2O => Phosphatidylglycerol (dioctadecanoyl, n-C18:0) + phosphate | cytosol | 3.1.3.27 | - | -
CLPNS180: stearoyl-cardiolipin synthase | 2 Phosphatidylglycerol (dioctadecanoyl, n-C18:0) <=> cardiolipin (tetraoctadecanoyl, n-C18:0) + Glycerol | cytosol | 2.7.8.- | g.24438.CDS.1122 or g.24438.CDS.1990 | -
CLPNS140: myristoyl-cardiolipin synthase | 2 Phosphatidylglycerol (ditetradecanoyl, n-C14:0) <=> cardiolipin (tetratetradecanoyl, n-C14:0) + Glycerol | cytosol | 2.7.8.- | g.24438.CDS.1990 or g.24438.CDS.1122 | -
CLPNS160: palmitoyl-cardiolipin synthase | 2 Phosphatidylglycerol (dihexadecanoyl, n-C16:0) <=> cardiolipin (tetrahexadecanoyl, n-C16:0) + Glycerol | cytosol | 2.7.8.- | g.24438.CDS.1990 or g.24438.CDS.1122 | -
CLPNSAI15: anteisopentadecanoyl-cardiolipin synthase | 2 Phosphatidylglycerol (12-methyl-tetradecanoyl, anteiso-C15) <=> cardiolipin (12-methyl-tetradecanoyl, anteiso-C15) + Glycerol | cytosol | 2.7.8.- | g.24438.CDS.1122 or g.24438.CDS.1990 | -
CLPNSAI17: anteisoheptadecanoyl-cardiolipin synthase | 2 Phosphatidylglycerol (14-methyl-hexadecanoyl, anteiso-C17) <=> cardiolipin (14-methyl-hexadecanoyl, anteiso-C17) + Glycerol | cytosol | 2.7.8.- | g.24438.CDS.1990 or g.24438.CDS.1122 | -
CLPNSI14: isotetradecanoyl-cardiolipin synthase | 2 Phosphatidylglycerol (12-methyltridecanoyl, iso-C14) <=> cardiolipin (12-methyl-tridecanoyl, iso-C14) + Glycerol | cytosol | 2.7.8.- | g.24438.CDS.1122 or g.24438.CDS.1990 | -
CLPNSI15: isopentadecanoyl-cardiolipin synthase | 2 Phosphatidylglycerol (13-methyltetradecanoyl, iso-C15) <=> cardiolipin (13-methyl-tetradecanoyl, iso-C15) + Glycerol | cytosol | 2.7.8.- | g.24438.CDS.1990 or g.24438.CDS.1122 | -
CLPNSI16: isohexadecanoyl-cardiolipin synthase | 2 Phosphatidylglycerol (14-methylpentadecanoyl, iso-C16) <=> cardiolipin (14-methyl-pentadecanoyl, iso-C16) + Glycerol | cytosol | 2.7.8.- | g.24438.CDS.1122 or g.24438.CDS.1990 | -
CLPNSI17: isoheptadecanoyl-cardiolipin synthase | 2 Phosphatidylglycerol (15-methyl-hexadecanoyl, iso-C17) <=> cardiolipin (15-methyl-hexadecanoyl, iso-C17) + Glycerol | cytosol | 2.7.8.- | g.24438.CDS.1122 or g.24438.CDS.1990 | -
PSSA180: Phosphatidylserine syntase (n-C18:0) | CDP-1,2-dioctadecanoylglycerol + L-serine => CMP + H+ + phosphatidylserine (dioctadecanoyl, n-C18:0) | cytosol | 2.7.8.8 | - | -
PSD180: Phosphatidylserine decarboxylase (n-C18:0) | phosphatidylserine (dioctadecanoyl, n-C18:0) + H+ => phosphatidylethanolamine (dioctadecanoyl, n-C18:0) + CO2 | cytosol | 4.1.1.65 | - | -
PAPA180: Phosphatidate phosphatase (n-C18:0) | H2O + 1,2-dioctadecanoyl-sn-glycerol 3-phosphate => 1,2-Diacyl-sn-glycerol (dioctadecanoyl, n-C18:0) + phosphate | cytosol | 3.1.3.4 | - | -
DAGK180: diacylglycerol kinase (n-C18:0) | 1,2-Diacyl-sn-glycerol (dioctadecanoyl, n-C18:0) + ATP => ADP + H+ + 1,2-dioctadecanoyl-sn-glycerol 3-phosphate | cytosol | 2.7.1.107 | g.24438.CDS.1205 | -
ACOAAGPAT160: palmitoyl-1-acylglycerol-3-phosphate O-acyltransferase | 1-hexadecanoyl-sn-glycerol 3-phosphate + Palmitoyl-CoA (n-C16:0CoA) => 1,2-dihexadecanoyl-sn-glycerol 3-phosphate + CoA | cytosol | 2.3.1.51 | g.24438.CDS.4 | -
DASYN160: CDP-diacylglycerol synthetase (n-C16:0) | CTP + H+ + 1,2-dihexadecanoyl-sn-glycerol 3-phosphate => CDP-1,2-dihexadecanoylglycerol + Diphosphate | cytosol | 2.7.7.41 | g.24438.CDS.1129 | -
PGSA160: Phosphatidylglycerol synthase (n-C16:0) | CDP-1,2-dihexadecanoylglycerol + Glycerol 3-phosphate => Phosphatidylglycerophosphate (dihexadecanoyl, n-C16:0) + CMP + H+ | cytosol | 2.7.8.5 | g.24438.CDS.1257 | -
ACOAAGPATI14: isotetradecanoyl-1-acylglycerol-3-phosphate O-acyltransferase | 1-isotetradecanoyl-sn-glycerol 3-phosphate (12-methyl-tridecanoyl, iso-C14) + fa1coa,Iso-C14:0 CoA Isotetradecanoyl-CoA => 1,2-diisotetradecanoyl-sn-glycerol 3-phosphate (12-methyl-tridecanoyl, iso-C14) + CoA + H+ | cytosol | 2.3.1.51 | g.24438.CDS.4 | -
DASYNI14: isotetradecanoyl-phosphatidate cytidylyltransferase | CTP + H+ + 1,2-diisotetradecanoyl-sn-glycerol 3-phosphate (12-methyl-tridecanoyl, iso-C14) => CDP-1,2-diisotetradecanoylglycerol (12-methyl-tridecanoyl, iso-C14) + Diphosphate | cytosol | 2.7.7.41 | g.24438.CDS.1129 | -
PGSAI14: isotetradecanoyl-CDPdiacylglycerolsn-glycerol-3-phosphate 3-phosphatidyltransferase | CDP-1,2-diisotetradecanoylglycerol (12-methyl-tridecanoyl, iso-C14) + Glycerol 3-phosphate => Phosphatidylglycerophosphate (12-methyltridecanoyl, iso-C14) + CMP + H+ | cytosol | 2.7.8.5 | g.24438.CDS.1257 | -
G3PATI14: isotetradecanoyl-glycerol-3-phosphate O-acyltransferase | Glycerol 3-phosphate + H+ + fa1coa,Iso-C14:0 CoA Isotetradecanoyl-CoA => 1-isotetradecanoyl-sn-glycerol 3-phosphate (12-methyl-tridecanoyl, iso-C14) + CoA | cytosol | 2.3.1.15 | g.24438.CDS.1802 and g.24438.CDS.601 | -
ACOAAGPATI15: isopentadecanoyl-1-acylglycerol-3-phosphate O-acyltransferase | 1-isopentadecanoyl-sn-glycerol 3-phosphate (13-methyl-tetradecanoyl, iso-C15) + fa3coa,Iso-C15:0 CoA Isopentadecanoyl-CoA => 1,2-diisopentadecanoyl-sn-glycerol 3-phosphate (13-methyl-tetradecanoyl, iso-C15) + CoA + H+ | cytosol | 2.3.1.51 | g.24438.CDS.4 | -
DASYNI15: isopentadecanoyl-phosphatidate cytidylyltransferase | CTP + H+ + 1,2-diisopentadecanoyl-sn-glycerol 3-phosphate (13-methyl-tetradecanoyl, iso-C15) => CDP-1,2-diisopentadecanoylglycerol (13-methyl-tetradecanoyl, iso-C15) + Diphosphate | cytosol | 2.7.7.41 | g.24438.CDS.1129 | -
PGSAI15: isopentadecanoyl-CDPdiacylglycerolsn-glycerol-3-phosphate 3-phosphatidyltransferase | CDP-1,2-diisopentadecanoylglycerol (13-methyl-tetradecanoyl, iso-C15) + Glycerol 3-phosphate => Phosphatidylglycerophosphate (13-methyltetradecanoyl, iso-C15) + CMP + H+ | cytosol | 2.7.8.5 | g.24438.CDS.1257 | -
G3PATI15: isopentadecanoyl-glycerol-3-phosphate O-acyltransferase | Glycerol 3-phosphate + H+ + fa3coa,Iso-C15:0 CoA Isopentadecanoyl-CoA => 1-isopentadecanoyl-sn-glycerol 3-phosphate (13-methyl-tetradecanoyl, iso-C15) + CoA | cytosol | 2.3.1.15 | g.24438.CDS.1802 and g.24438.CDS.601 | -
ACOAAGPATI17: isoheptadecanoyl-1-acylglycerol-3-phosphate O-acyltransferase | 1-isoheptadecanoyl-sn-glycerol 3-phosphate (15-methyl-hexadecanoyl, iso-C17) + fa11coa, Iso-C17:0 CoA Isoheptadecanoyl-CoA => 1,2-diisoheptadecanoyl-sn-glycerol 3-phosphate (15-methyl-hexadecanoyl, iso-C17) + CoA | cytosol | 2.3.1.51 | g.24438.CDS.4 | -
DASYNI17: isoheptadecanoyl-phosphatidate cytidylyltransferase | CTP + H+ + 1,2-diisoheptadecanoyl-sn-glycerol 3-phosphate (15-methyl-hexadecanoyl, iso-C17) => CDP-1,2-diisoheptadecanoylglycerol (15-methyl-hexadecanoyl, iso-C17) + Diphosphate | cytosol | 2.7.7.41 | g.24438.CDS.1129 | -
PGSAI17: isoheptadecanoyl-CDPdiacylglycerolsn-glycerol-3-phosphate 3-phosphatidyltransferase | CDP-1,2-diisoheptadecanoylglycerol (15-methyl-hexadecanoyl, iso-C17) + Glycerol 3-phosphate => CMP + H+ + Phosphatidylglycerophosphate (15-methyl-hexadecanoyl, iso-C17) | cytosol | 2.7.8.5 | g.24438.CDS.1257 | -
PGPPI17: isoheptadecanoyl-Phosphatidylglycerophosphate phosphohydrolase | Phosphatidylglycerophosphate (15-methyl-hexadecanoyl, iso-C17) + H2O => Phosphatidylglycerol (15-methyl-hexadecanoyl, iso-C17) + phosphate | cytosol | 3.1.3.27 | - | -
PSSAI17: isoheptadecanoyl-CDPdiacylglycerol-serine O-phosphatidyltransferase | CDP-1,2-diisoheptadecanoylglycerol (15-methyl-hexadecanoyl, iso-C17) + L-serine => CMP + H+ + Phosphatidylserine (15-methyl-hexadecanoyl, iso-C17) | cytosol | 2.7.8.8 | - | -
PSDI17: isoheptadecanoyl-phosphatidylserine decarboxylase | Phosphatidylserine (15-methyl-hexadecanoyl, iso-C17) + H+ => Phosphatidylethanolamine (15-methyl-hexadecanoyl, iso-C17) + CO2 | cytosol | 4.1.1.65 | - | -
PAI17P: isoheptadecanoyl-phosphatidic acid phosphatase | H2O + 1,2-diisoheptadecanoyl-sn-glycerol 3-phosphate (15-methyl-hexadecanoyl, iso-C17) => 1,2-Diisoheptadecanoyl-sn-glycerol + phosphate | cytosol | 3.1.3.4 | - | -
IHDGK: isoheptadecanoyl-Diacylglycerol kinase | 1,2-Diisoheptadecanoyl-sn-glycerol + ATP => ADP + H+ + 1,2-diisoheptadecanoyl-sn-glycerol 3-phosphate (15-methyl-hexadecanoyl, iso-C17) | cytosol | 2.7.1.107 | g.24438.CDS.1205 | -
G3PATI17: isoheptadecanoyl-glycerol-3-phosphate O-acyltransferase | Glycerol 3-phosphate + fa11coa, Iso-C17:0 CoA Isoheptadecanoyl-CoA => 1-isoheptadecanoyl-sn-glycerol 3-phosphate (15-methyl-hexadecanoyl, iso-C17) + CoA | cytosol | 2.3.1.15 | g.24438.CDS.601 and g.24438.CDS.1802 | -
ACOAAGPATI16: isohexadecanoyl-1-acylglycerol-3-phosphate O-acyltransferase | 1-isohexadecanoyl-sn-glycerol 3-phosphate (14-methyl-pentadecanoyl, iso-C16) + fa6coa,Iso-C16:0 CoA Isohexadecanoyl-CoA => 1,2-diisohexadecanoyl-sn-glycerol 3-phosphate (14-methyl-pentadecanoyl, iso-C16) + CoA + H+ | cytosol | 2.3.1.51 | g.24438.CDS.4 | -
DASYNI16: isohexadecanoyl-phosphatidate cytidylyltransferase | CTP + H+ + 1,2-diisohexadecanoyl-sn-glycerol 3-phosphate (14-methyl-pentadecanoyl, iso-C16) => CDP-1,2-diisohexadecanoylglycerol (14-methyl-pentadecanoyl, iso-C16) + Diphosphate | cytosol | 2.7.7.41 | g.24438.CDS.1129 | -
PGSAI16: isohexadecanoyl-CDPdiacylglycerolsn-glycerol-3-phosphate 3-phosphatidyltransferase | CDP-1,2-diisohexadecanoylglycerol (14-methyl-pentadecanoyl, iso-C16) + Glycerol 3-phosphate => Phosphatidylglycerophosphate (14-methylpentadecanoyl, iso-C16) + CMP + H+ | cytosol | 2.7.8.5 | g.24438.CDS.1257 | -
G3PATI16: isohexadecanoyl-glycerol-3-phosphate O-acyltransferase | Glycerol 3-phosphate + H+ + fa6coa,Iso-C16:0 CoA Isohexadecanoyl-CoA => 1-isohexadecanoyl-sn-glycerol 3-phosphate (14-methyl-pentadecanoyl, iso-C16) + CoA | cytosol | 2.3.1.15 | g.24438.CDS.601 and g.24438.CDS.1802 | -
ACOAAGPATAI15: anteisopentadecanoyl-1-acylglycerol-3-phosphate O-acyltransferase | 1-anteisopentadecanoyl-sn-glycerol 3-phosphate (12-methyl-tetradecanoyl, anteiso-C15) + fa4coa,Anteiso-C15:0 CoA Anteisopentadecanoyl-CoA => 1,2-dianteisopentadecanoyl-sn-glycerol 3-phosphate (12-methyl-tetradecanoyl, anteiso-C15) + CoA + H+ | cytosol | 2.3.1.51 | g.24438.CDS.4 | -
DASYNAI15: anteisopentadecanoyl-phosphatidate cytidylyltransferase | CTP + H+ + 1,2-dianteisopentadecanoyl-sn-glycerol 3-phosphate (12-methyl-tetradecanoyl, anteiso-C15) => CDP-1,2-dianteisopentadecanoylglycerol (12-methyl-tetradecanoyl, anteiso-C15) + Diphosphate | cytosol | 2.7.7.41 | g.24438.CDS.1129 | -
PGSAAI15: anteisopentadecanoyl-CDPdiacylglycerolsn-glycerol-3-phosphate 3-phosphatidyltransferase | CDP-1,2-dianteisopentadecanoylglycerol (12-methyl-tetradecanoyl, anteiso-C15) + Glycerol 3-phosphate => Phosphatidylglycerophosphate (12-methyl-tetradecanoyl, anteiso-C15) + CMP + H+ | cytosol | 2.7.8.5 | g.24438.CDS.1257 | -
G3PATAI15: anteisopentadecanoyl-glycerol-3-phosphate O-acyltransferase | fa4coa,Anteiso-C15:0 CoA Anteisopentadecanoyl-CoA + Glycerol 3-phosphate + H+ => 1-anteisopentadecanoyl-sn-glycerol 3-phosphate (12-methyl-tetradecanoyl, anteiso-C15) + CoA | cytosol | 2.3.1.15 | g.24438.CDS.1802 and g.24438.CDS.601 | -
ACOAAGPATAI17: anteisoheptadecanoyl-1-acylglycerol-3-phosphate O-acyltransferase | 1-anteisoheptadecanoyl-sn-glycerol 3-phosphate (14-methyl-hexadecanoyl, anteiso-C17) + fa12coa,Anteiso-C17:0 CoA Anteisoheptadecanoyl-CoA => 1,2-dianteisoheptadecanoyl-sn-glycerol 3-phosphate (14-methyl-hexadecanoyl, anteiso-C17) + CoA | cytosol | 2.3.1.51 | g.24438.CDS.4 | -
DASYNAI17: anteisoheptadecanoyl-phosphatidate cytidylyltransferase | CTP + H+ + 1,2-dianteisoheptadecanoyl-sn-glycerol 3-phosphate (14-methyl-hexadecanoyl, anteiso-C17) => CDP-1,2-dianteisoheptadecanoylglycerol (14-methyl-hexadecanoyl, anteiso-C17) + Diphosphate | cytosol | 2.7.7.41 | g.24438.CDS.1129 | -
PGSAAI17: anteisoheptadecanoyl-CDPdiacylglycerolsn-glycerol-3-phosphate 3-phosphatidyltransferase | CDP-1,2-dianteisoheptadecanoylglycerol (14-methyl-hexadecanoyl, anteiso-C17) + Glycerol 3-phosphate => CMP + H+ + Phosphatidylglycerophosphate (14-methyl-hexadecanoyl, anteiso-C17) | cytosol | 2.7.8.5 | g.24438.CDS.1257 | -
PGPPAI17: anteisoheptadecanoyl-Phosphatidylglycerophosphate phosphohydrolase | Phosphatidylglycerophosphate (14-methyl-hexadecanoyl, anteiso-C17) + H2O => Phosphatidylglycerol (14-methyl-hexadecanoyl, anteiso-C17) + phosphate | cytosol | 3.1.3.27 | - | -
PSSAAI17: anteisoheptadecanoyl-CDPdiacylglycerol-serine O-phosphatidyltransferase | CDP-1,2-dianteisoheptadecanoylglycerol (14-methyl-hexadecanoyl, anteiso-C17) + L-serine => CMP + H+ + Phosphatidylserine (14-methyl-hexadecanoyl, anteiso-C17) | cytosol | 2.7.8.8 | - | -
PSDAI17: anteisoheptadecanoyl-phosphatidylserine decarboxylase | Phosphatidylserine (14-methyl-hexadecanoyl, anteiso-C17) + H+ => Phosphatidylethanolamine (14-methyl-hexadecanoyl, anteiso-C17) + CO2 | cytosol | 4.1.1.65 | - | -
PAAI17P: anteisoheptadecanoyl-phosphatidic acid phosphatase | H2O + 1,2-dianteisoheptadecanoyl-sn-glycerol 3-phosphate (14-methyl-hexadecanoyl, anteiso-C17) => 1,2-Dianteisoheptadecanoyl-sn-glycerol + phosphate | cytosol | 3.1.3.4 | - | -
AIHDUDPMG: anteisoheptadecanoyl-UDP-glucosyltransferase (monoglucosyl) | 1,2-Dianteisoheptadecanoyl-sn-glycerol + UDPglucose <=> Monoglucosyl-1,2 dianteisoheptadecanoylglycerol + UDP + H+ | cytosol | - | - | -
AIHDUPDG: anteisoheptadecanoyl-UDP-glucosyltransferase (diglucosyl) | Monoglucosyl-1,2 dianteisoheptadecanoylglycerol + UDPglucose <=> Diglucosyl-1,2 dianteisoheptadecanoylglycerol + H+ + UDP | cytosol | - | - | -
IAHDGK: anteisoheptadecanoyl-Diacylglycerol kinase | 1,2-Dianteisoheptadecanoyl-sn-glycerol + ATP => ADP + H+ + 1,2-dianteisoheptadecanoyl-sn-glycerol 3-phosphate (14-methyl-hexadecanoyl, anteiso-C17) | cytosol | 2.7.1.107 | g.24438.CDS.1205 | -
G3PATAI17: anteisoheptadecanoyl-glycerol-3-phosphate O-acyltransferase | fa12coa,Anteiso-C17:0 CoA Anteisoheptadecanoyl-CoA + Glycerol 3-phosphate => 1-anteisoheptadecanoyl-sn-glycerol 3-phosphate (14-methyl-hexadecanoyl, anteiso-C17) + CoA | cytosol | 2.3.1.15 | g.24438.CDS.1802 and g.24438.CDS.601 | -
DAGK120: diacylglycerol kinase (n-C12:0) | 1,2-Diacyl-sn-glycerol (didodecanoyl, n-C12:0) + ATP => ADP + H+ + 1,2-didodecanoyl-sn-glycerol 3-phosphate | cytosol | 2.7.1.107 | g.24438.CDS.1205 | -
DASYN120: CDP-diacylglycerol synthetase (n-C12:0) | CTP + H+ + 1,2-didodecanoyl-sn-glycerol 3-phosphate => CDP-1,2-didodecanoylglycerol + Diphosphate | cytosol | 2.7.7.41 | g.24438.CDS.1129 | -
PGSA120: Phosphatidylglycerol synthase (n-C12:0) | CDP-1,2-didodecanoylglycerol + Glycerol 3-phosphate => Phosphatidylglycerophosphate (didodecanoyl, n-C12:0) + CMP + H+ | cytosol | 2.7.8.5 | g.24438.CDS.1257 | -
DAGK140: diacylglycerol kinase (n-C14:0) | 1,2-Diacyl-sn-glycerol (ditetradecanoyl, n-C14:0) + ATP => ADP + H+ + 1,2-ditetradecanoyl-sn-glycerol 3-phosphate | cytosol | 2.7.1.107 | g.24438.CDS.1205 | -
DAGK141: diacylglycerol kinase (n-C14:1) | 1,2-Diacyl-sn-glycerol (ditetradec-7-enoyl, n-C14:1) + ATP => ADP + H+ + 1,2-ditetradec-7-enoyl-sn-glycerol 3-phosphate | cytosol | 2.7.1.107 | g.24438.CDS.1205 | -
DASYN141: CDP-diacylglycerol synthetase (n-C14:1) | CTP + H+ + 1,2-ditetradec-7-enoyl-sn-glycerol 3-phosphate => CDP-1,2-ditetradec-7-enoylglycerol + Diphosphate | cytosol | 2.7.7.41 | g.24438.CDS.1129 | -
PGSA141: Phosphatidylglycerol synthase (n-C14:1) | CDP-1,2-ditetradec-7-enoylglycerol + Glycerol 3-phosphate => Phosphatidylglycerophosphate (ditetradec-7-enoyl, n-C14:1) + CMP + H+ | cytosol | 2.7.8.5 | g.24438.CDS.1257 | -
DAGK160: diacylglycerol kinase (n-C16:0) | 1,2-Diacyl-sn-glycerol (dihexadecanoyl, n-C16:0) + ATP => ADP + H+ + 1,2-dihexadecanoyl-sn-glycerol 3-phosphate | cytosol | 2.7.1.107 | g.24438.CDS.1205 | -
DAGK161: diacylglycerol kinase (n-C16:1) | 1,2-Diacyl-sn-glycerol (dihexadec-9-enoyl, n-C16:1) + ATP => ADP + H+ + 1,2-dihexadec-9-enoyl-sn-glycerol 3-phosphate | cytosol | 2.7.1.107 | g.24438.CDS.1205 | -
DASYN161: CDP-diacylglycerol synthetase (n-C16:1) | CTP + H+ + 1,2-dihexadec-9-enoyl-sn-glycerol 3-phosphate => CDP-1,2-dihexadec-9-enoylglycerol + Diphosphate | cytosol | 2.7.7.41 | g.24438.CDS.1129 | -
PGSA161: Phosphatidylglycerol synthase (n-C16:1) | CDP-1,2-dihexadec-9-enoylglycerol + Glycerol 3-phosphate => Phosphatidylglycerophosphate (dihexadec-9-enoyl, n-C16:1) + CMP + H+ | cytosol | 2.7.8.5 | g.24438.CDS.1257 | -
DAGK181: diacylglycerol kinase (n-C18:1) | 1,2-Diacyl-sn-glycerol (dioctadec-11-enoyl, n-C18:1) + ATP => ADP + H+ + 1,2-dioctadec-11-enoyl-sn-glycerol 3-phosphate | cytosol | 2.7.1.107 | g.24438.CDS.1205 | -
DASYN181: CDP-diacylglycerol synthetase (n-C18:1) | CTP + H+ + 1,2-dioctadec-11-enoyl-sn-glycerol 3-phosphate => CDP-1,2-dioctadec-11-enoylglycerol + Diphosphate | cytosol | 2.7.7.41 | g.24438.CDS.1129 | -
PGSA181: Phosphatidylglycerol synthase (n-C18:1) | CDP-1,2-dioctadec-11-enoylglycerol + Glycerol 3-phosphate => Phosphatidylglycerophosphate (dioctadec-11-enoyl, n-C18:1) + CMP + H+ | cytosol | 2.7.8.5 | g.24438.CDS.1257 | -
GPDDA1: Glycerophosphodiester Phosphodiesterase (Glycerophosphocholine) | sn-Glycero-3-phosphocholine + H2O => Choline + Glycerol 3-phosphate + H+ | cytosol | 3.1.4.2, 3.1.4.46 | g.24438.CDS.1368 or g.24438.CDS.1981 | -
CHOLK: Choline Kinase | ATP + Choline => choline phosphate(1-) + ADP + H+ | cytosol | 2.7.1.32 | g.24438.CDS.505 | -
G3PAT120: glycerol-3-phosphate acyltransferase (C12:0) | Glycerol 3-phosphate + Dodecanoyl-ACP (n-C12:0ACP) => 1-acyl-sn-glycerol 3-phosphate(2-) + acyl carrier protein | cytosol | 2.3.1.15 | g.24438.CDS.601 and g.24438.CDS.1802 | -
AGPAT120: 1-tetradecanoyl-sn-glycerol 3-phosphate O-acyltransferase (n-C12:0) | 1-acyl-sn-glycerol 3-phosphate(2-) + Dodecanoyl-ACP (n-C12:0ACP) => 1,2-didodecanoyl-sn-glycerol 3-phosphate + acyl carrier protein | cytosol | 2.3.1.51 | g.24438.CDS.4 | -
G3PAT140: glycerol-3-phosphate acyltransferase (C14:0) | Glycerol 3-phosphate + Myristoyl-ACP (n-C14:0ACP) => 1-tetradecanoyl-sn-glycerol 3-phosphate + acyl carrier protein | cytosol | 2.3.1.15 | g.24438.CDS.601 and g.24438.CDS.1802 | -
AGPAT140: 1-tetradecanoyl-sn-glycerol 3-phosphate O-acyltransferase (n-C14:0) | 1-tetradecanoyl-sn-glycerol 3-phosphate + Myristoyl-ACP (n-C14:0ACP) => acyl carrier protein + 1,2-ditetradecanoyl-sn-glycerol 3-phosphate | cytosol | 2.3.1.51 | g.24438.CDS.4 | -
G3PAT141: glycerol-3-phosphate acyltransferase (C14:1) | Glycerol 3-phosphate + cis-tetradec-7-enoyl-[acyl-carrier protein] (n-C14:1) => 1-tetradec-7-enoyl-sn-glycerol 3-phosphate + acyl carrier protein | cytosol | 2.3.1.15 | g.24438.CDS.1802 and g.24438.CDS.601 | -
AGPAT141: 1-tetradec-7-enoyl-sn-glycerol 3-phosphate O-acyltransferase (n-C14:1) | 1-tetradec-7-enoyl-sn-glycerol 3-phosphate + cis-tetradec-7-enoyl-[acyl-carrier protein] (n-C14:1) => 1,2-ditetradec-7-enoyl-sn-glycerol 3-phosphate + acyl carrier protein | cytosol | 2.3.1.51 | g.24438.CDS.4 | -
G3PAT160: glycerol-3-phosphate acyltransferase (C16:0) | Glycerol 3-phosphate + Palmitoyl-ACP (n-C16:0ACP) => 1-hexadecanoyl-sn-glycerol 3-phosphate + acyl carrier protein | cytosol | 2.3.1.15 | g.24438.CDS.601 and g.24438.CDS.1802 | -
AGPAT160: 1-hexadecanoyl-sn-glycerol 3-phosphate O-acyltransferase (n-C16:0) | 1-hexadecanoyl-sn-glycerol 3-phosphate + Palmitoyl-ACP (n-C16:0ACP) => acyl carrier protein + 1,2-dihexadecanoyl-sn-glycerol 3-phosphate | cytosol | 2.3.1.51 | g.24438.CDS.4 | -
G3PAT161: glycerol-3-phosphate acyltransferase (C16:1) | Glycerol 3-phosphate + cis-hexadec-9-enoyl-[acyl-carrier protein] (n-C16:1) => 1-hexadec-9-enoyl-sn-glycerol 3-phosphate + acyl carrier protein | cytosol | 2.3.1.15 | g.24438.CDS.601 and g.24438.CDS.1802 | -
AGPAT161: 1-hexadec-7-enoyl-sn-glycerol 3-phosphate O-acyltransferase (n-C16:1) | 1-hexadec-9-enoyl-sn-glycerol 3-phosphate + cis-hexadec-9-enoyl-[acyl-carrier protein] (n-C16:1) => 1,2-dihexadec-9-enoyl-sn-glycerol 3-phosphate + acyl carrier protein | cytosol | 2.3.1.51 | g.24438.CDS.4 | -
G3PAT180: glycerol-3-phosphate acyltransferase (C18:0) | Glycerol 3-phosphate + Octadecanoyl-ACP (n-C18:0ACP) => 1-octadecanoyl-sn-glycerol 3-phosphate + acyl carrier protein | cytosol | 2.3.1.15 | g.24438.CDS.1802 and g.24438.CDS.601 | -
AGPAT180: 1-octadecanoyl-sn-glycerol 3-phosphate O-acyltransferase (n-C18:0) | Octadecanoyl-ACP (n-C18:0ACP) + 1-octadecanoyl-sn-glycerol 3-phosphate => acyl carrier protein + 1,2-dioctadecanoyl-sn-glycerol 3-phosphate | cytosol | 2.3.1.51 | g.24438.CDS.4 | -
G3PAT181: glycerol-3-phosphate acyltransferase (C18:1) | Glycerol 3-phosphate + cis-octadec-11-enoyl-[acyl-carrier protein] (n-C18:1) => 1-octadec-11-enoyl-sn-glycerol 3-phosphate + acyl carrier protein | cytosol | 2.3.1.15 | g.24438.CDS.601 and g.24438.CDS.1802 | -
AGPAT181: 1-octadec-7-enoyl-sn-glycerol 3-phosphate O-acyltransferase (n-C18:1) | 1-octadec-11-enoyl-sn-glycerol 3-phosphate + cis-octadec-11-enoyl-[acyl-carrier protein] (n-C18:1) => 1,2-dioctadec-11-enoyl-sn-glycerol 3-phosphate + acyl carrier protein | cytosol | 2.3.1.51 | g.24438.CDS.4 | -
G3PD1: Glycerol-3-Phosphate Dehydrogenase (NAD) | Glycerol 3-phosphate + NAD+ <=> Dihydroxyacetone phosphate + H+ + NADH | cytosol | 1.1.1.94 | g.24438.CDS.761 or g.24438.CDS.761 | -
GPDDA2: Glycerophosphodiester phosphodiesterase (Glycerophosphoethanolamine) | sn-Glycero-3-phosphoethanolamine + H2O => Ethanolamine + Glycerol 3-phosphate + H+ | cytosol | 3.1.4.46 | g.24438.CDS.1981 or g.24438.CDS.1368 | -
GPDDA4: Glycerophosphodiester phosphodiesterase (Glycerophosphoglycerol) | Glycerophosphoglycerol + H2O => Glycerol 3-phosphate + Glycerol + H+ | cytosol | 3.1.4.46 | g.24438.CDS.1368 or g.24438.CDS.1981 | -
IAPDGK: anteisopentadecanoyl-Diacylglycerol kinase | 1,2-Dianteisopentadecanoyl-sn-glycerol + ATP => ADP + H+ + 1,2-dianteisopentadecanoyl-sn-glycerol 3-phosphate (12-methyl-tetradecanoyl, anteiso-C15) | cytosol | 2.7.1.107 | g.24438.CDS.1205 | -
IHXDGK: isohexadecanoyl-Diacylglycerol kinase | 1,2-Diisohexadecanoyl-sn-glycerol + ATP => ADP + H+ + 1,2-diisohexadecanoyl-sn-glycerol 3-phosphate (14-methyl-pentadecanoyl, iso-C16) | cytosol | 2.7.1.107 | g.24438.CDS.1205 | -
IPDGK: isopentadecanoyl-Diacylglycerol kinase | 1,2-Diisopentadecanoyl-sn-glycerol + ATP => ADP + H+ + 1,2-diisopentadecanoyl-sn-glycerol 3-phosphate (13-methyl-tetradecanoyl, iso-C15) | cytosol | 2.7.1.107 | g.24438.CDS.1205 | -
ITDGK: isotetradecanoyl-Diacylglycerol kinase | 1,2-Diisotetradecanoyl-sn-glycerol + ATP => ADP + H+ + 1,2-diisotetradecanoyl-sn-glycerol 3-phosphate (12-methyl-tridecanoyl, iso-C14) | cytosol | 2.7.1.107 | g.24438.CDS.1205 | -
PETHCT: Phosphoethanolamine Cytidyltransferase | O-phosphonatoethanaminium(1-) + CTP + H+ => CDP-ethanolamine(1-) + Diphosphate | cytosol | 2.7.7.14 | g.24438.CDS.1935 | -

Genes: g.24438.CDS.1144, g.24438.CDS.4, g.24438.CDS.505, g.24438.CDS.1990, g.24438.CDS.1122, g.24438.CDS.1205, g.24438.CDS.1129, g.24438.CDS.601, g.24438.CDS.1802, g.24438.CDS.761, g.24438.CDS.1368, g.24438.CDS.1981, g.24438.CDS.1935, g.24438.CDS.1257